Reactions with no subsystem in Shewanella oneidensis (part 2 of 3)
Subsystem of Shewanella oneidensis MR-1 (ModelSEED/ProjectNotebooks), a genome-scale metabolic model of Shewanella oneidensis. It holds 373 reactions and 233 genes.

118. isotetradecanoyl-Phosphatidylglycerophosphate phosphohydrolase, EC 3.1.3.27
   Diisotetradecanoylphosphatidylglycerophosphate + H2O -> Phosphate + Diisotetradecanoylphosphatidylglycerol + H+  (cytosol)
   Genes: peg_3158

119. isotetradecanoyl-Diacylglycerol kinase, EC 2.7.1.107
   1,2-Diisotetradecanoyl-sn-glycerol + ATP <-> ADP + 1,2-diisotetradecanoyl-sn-glycerol 3-phosphate  (cytosol)
   Genes: peg_2003

120. isotetradecanoyl-glycerol-3-phosphate O-acyltransferase, EC 2.3.1.15
   Glycerol-3-phosphate + fa1coa -> 1-isotetradecanoyl-sn-glycerol 3-phosphate + CoA  (cytosol)
   Genes: peg_4176 or peg_1193 or peg_2528

121. 12-methyl-tetra-decanoyl-ACP:[acyl-carrier-protein] transferase, EC 2.3.1.0
   CoA + 12-methyl-tetra-decanoyl-ACP <-> fa4coa + ACP  (cytosol)
   Genes: peg_2526

122. anteisopentadecanoyl-1-acylglycerol-3-phosphate O-acyltransferase, EC 2.3.1.51
   fa4coa + 1-anteisopentadecanoyl-sn-glycerol 3-phosphate -> 1,2-dianteisopentadecanoyl-sn-glycerol 3-phosphate + CoA  (cytosol)
   Genes: peg_534

123. anteisopentadecanoyl-phosphatidate cytidylyltransferase, EC 2.7.7.41
   1,2-dianteisopentadecanoyl-sn-glycerol 3-phosphate + CTP <-> PPi + CDP-1,2-dianteisopentadecanoylglycerol  (cytosol)
   Genes: peg_1501

124. anteisopentadecanoyl-CDPdiacylglycerol-serine O-phosphatidyltransferase, EC 2.7.8.8
   CDP-1,2-dianteisopentadecanoylglycerol + L-Serine -> Dianteisopentadecanoylphosphatidylserine + CMP + H+  (cytosol)
   Genes: peg_3259

125. anteisopentadecanoyl-phosphatidylserine decarboxylase, EC 4.1.1.65
   Dianteisopentadecanoylphosphatidylserine + 2 H+ <-> Dianteisopentadecanoylphosphatidylethanolamine + CO2  (cytosol)
   Genes: peg_554

126. anteisopentadecanoyl-CDPdiacylglycerol:sn-glycerol-3-phosphate 3-phosphatidyltransferase, EC 2.7.8.5
   Glycerol-3-phosphate + CDP-1,2-dianteisopentadecanoylglycerol <-> CMP + Dianteisopentadecanoylphosphatidylglycerophosphate  (cytosol)
   Genes: peg_1700

127. anteisopentadecanoyl-Phosphatidylglycerophosphate phosphohydrolase, EC 3.1.3.27
   Dianteisopentadecanoylphosphatidylglycerophosphate + H2O -> Phosphate + H+ + Dianteisopentadecanoylphosphatidylglycerol  (cytosol)
   Genes: peg_3158

128. anteisopentadecanoyl-Diacylglycerol kinase, EC 2.7.1.107
   1,2-Dianteisopentadecanoyl-sn-glycerol + ATP <-> 1,2-dianteisopentadecanoyl-sn-glycerol 3-phosphate + ADP  (cytosol)
   Genes: peg_2003

129. anteisopentadecanoyl-glycerol-3-phosphate O-acyltransferase, EC 2.3.1.15
   Glycerol-3-phosphate + fa4coa -> CoA + 1-anteisopentadecanoyl-sn-glycerol 3-phosphate  (cytosol)
   Genes: peg_4176 or peg_1193 or peg_2528

130. 14-methyl-pentadecanoyl-ACP:[acyl-carrier-protein] transferase, EC 2.3.1.0
   14-methyl-pentadecanoyl-ACP + CoA <-> fa6coa + ACP  (cytosol)
   Genes: peg_2526

131. isohexadecanoyl-glycerol-3-phosphate O-acyltransferase, EC 2.3.1.15
   fa6coa + Glycerol-3-phosphate -> 1-isohexadecanoyl-sn-glycerol 3-phosphate + CoA  (cytosol)
   Genes: peg_4176 or peg_1193 or peg_2528

132. isohexadecanoyl-1-acylglycerol-3-phosphate O-acyltransferase, EC 2.3.1.51
   fa6coa + 1-isohexadecanoyl-sn-glycerol 3-phosphate -> CoA + 1,2-diisohexadecanoyl-sn-glycerol 3-phosphate  (cytosol)
   Genes: peg_534

133. isohexadecanoyl-phosphatidate cytidylyltransferase, EC 2.7.7.41
   CTP + 1,2-diisohexadecanoyl-sn-glycerol 3-phosphate <-> PPi + CDP-1,2-diisohexadecanoylglycerol  (cytosol)
   Genes: peg_1501

134. isohexadecanoyl-CDPdiacylglycerol-serine O-phosphatidyltransferase, EC 2.7.8.8
   CDP-1,2-diisohexadecanoylglycerol + L-Serine -> Diisohexadecanoylphosphatidylserine + CMP + H+  (cytosol)
   Genes: peg_3259

135. isohexadecanoyl-phosphatidylserine decarboxylase, EC 4.1.1.65
   Diisohexadecanoylphosphatidylserine + 2 H+ <-> CO2 + Diisohexadecanoylphosphatidylethanolamine  (cytosol)
   Genes: peg_554

136. isohexadecanoyl-CDPdiacylglycerol:sn-glycerol-3-phosphate 3-phosphatidyltransferase, EC 2.7.8.5
   Glycerol-3-phosphate + CDP-1,2-diisohexadecanoylglycerol <-> Diisohexadecanoylphosphatidylglycerophosphate + CMP  (cytosol)
   Genes: peg_1700

137. isohexadecanoyl-Phosphatidylglycerophosphate phosphohydrolase, EC 3.1.3.27
   Diisohexadecanoylphosphatidylglycerophosphate + H2O -> Diisohexadecanoylphosphatidylglycerol + Phosphate + H+  (cytosol)
   Genes: peg_3158

138. isohexadecanoyl-Diacylglycerol kinase, EC 2.7.1.107
   1,2-Diisohexadecanoyl-sn-glycerol + ATP <-> ADP + 1,2-diisohexadecanoyl-sn-glycerol 3-phosphate  (cytosol)
   Genes: peg_2003

139. tetradecanoyl-ACP:[acyl-carrier-protein] transferase
   Myristoyl-ACP + CoA <-> Myristoyl-CoA + ACP  (cytosol)
   Genes: peg_2526

140. myristoyl-1-acylglycerol-3-phosphate O-acyltransferase, EC 2.3.1.51
   Myristoyl-CoA + 1-tetradecanoyl-sn-glycerol 3-phosphate -> CoA + 1,2-ditetradecanoyl-sn-glycerol 3-phosphate  (cytosol)
   Genes: peg_534

141. diacylglycerol kinase (n-C14:0), EC 2.7.1.107
   1,2-Diacyl-sn-glycerol ditetradecanoyl + ATP <-> ADP + 1,2-ditetradecanoyl-sn-glycerol 3-phosphate  (cytosol)
   Genes: peg_2003

142. CDP-diacylglycerol synthetase (n-C14:0), EC 2.7.7.41
   CTP + 1,2-ditetradecanoyl-sn-glycerol 3-phosphate <-> PPi + CDP-1,2-ditetradecanoylglycerol  (cytosol)
   Genes: peg_1501

143. Phosphatidylserine syntase (n-C14:0), EC 2.7.8.8
   CDP-1,2-ditetradecanoylglycerol + L-Serine -> CMP + H+ + phosphatidylserine ditetradecanoyl  (cytosol)
   Genes: peg_3259

144. Phosphatidylserine decarboxylase (n-C14:0), EC 4.1.1.65
   2 H+ + phosphatidylserine ditetradecanoyl <-> CO2 + phosphatidylethanolamine ditetradecanoyl  (cytosol)
   Genes: peg_554

145. myristoyl-glycerol-3-phosphate O-acyltransferase, EC 2.3.1.15
   Glycerol-3-phosphate + Myristoyl-CoA -> CoA + 1-tetradecanoyl-sn-glycerol 3-phosphate  (cytosol)
   Genes: peg_4176 or peg_1193 or peg_2528

146. 1-tetradecanoyl-sn-glycerol 3-phosphate O-acyltransferase (n-C14:0), EC 2.3.1.51
   Myristoyl-ACP + 1-tetradecanoyl-sn-glycerol 3-phosphate -> ACP + 1,2-ditetradecanoyl-sn-glycerol 3-phosphate  (cytosol)
   Genes: peg_534

147. stearyl-ACP:[acyl-carrier-protein] transferase, EC 2.3.1.3
   Octodecanoyl-ACP + CoA <-> strcoa + ACP  (cytosol)
   Genes: peg_2526

148. stearoyl-1-acylglycerol-3-phosphate O-acyltransferase, EC 2.3.1.51
   1-octadecanoyl-sn-glycerol 3-phosphate + strcoa -> CoA + 1,2-dioctadecanoyl-sn-glycerol 3-phosphate  (cytosol)
   Genes: peg_534

149. diacylglycerol kinase (n-C18:0), EC 2.7.1.107
   1,2-Diacyl-sn-glycerol dioctadecanoyl + ATP <-> ADP + 1,2-dioctadecanoyl-sn-glycerol 3-phosphate  (cytosol)
   Genes: peg_2003

150. CDP-diacylglycerol synthetase (n-C18:0), EC 2.7.7.41
   CTP + 1,2-dioctadecanoyl-sn-glycerol 3-phosphate <-> PPi + CDP-1,2-dioctadecanoylglycerol  (cytosol)
   Genes: peg_1501

151. Phosphatidylserine syntase (n-C18:0), EC 2.7.8.8
   L-Serine + CDP-1,2-dioctadecanoylglycerol -> CMP + H+ + phosphatidylserine dioctadecanoyl  (cytosol)
   Genes: peg_3259

152. Phosphatidylserine decarboxylase (n-C18:0), EC 4.1.1.65
   2 H+ + phosphatidylserine dioctadecanoyl <-> CO2 + phosphatidylethanolamine dioctadecanoyl  (cytosol)
   Genes: peg_554

153. 2-methylpropionyl-CoA:[acyl-carrier-protein] transferase, EC 2.3.1.0
   Isobutyryl-CoA + ACP <-> CoA + isobutyryl-ACP  (cytosol)
   Genes: peg_2526

154. 2-methylpropionyl-ACP:malonyl-[acyl-carrier-protein] C-acyltransferase (decarboxylating), EC 2.3.1.0
   H+ + Malonyl-acyl-carrierprotein- + isobutyryl-ACP -> CO2 + 4-methyl-3-oxo-pentanoyl-ACP + ACP  (cytosol)
   Genes: peg_2523 and peg_2527

155. 4-methyl-3-oxo-pentanoyl-ACP:NADP+ oxidoreductase, EC 1.1.1.0
   NADPH + H+ + 4-methyl-3-oxo-pentanoyl-ACP <-> 4-methyl-3-hydroxy-pentanoyl-ACP + NADP  (cytosol)
   Genes: peg_2525

156. 4-methyl-3-hydroxy-pentanoyl-ACP hydro-lyase, EC 4.2.1.0
   4-methyl-3-hydroxy-pentanoyl-ACP <-> 4-methyl-trans-pent-2-enoyl-ACP + H2O  (cytosol)
   Genes: peg_1507

157. 5-methyl-3-oxo-hexanoyl-ACP:NADP+ oxidoreductase, EC 1.1.1.0
   5-methyl-3-oxo-hexanoyl-ACP + NADPH + H+ <-> 5-methyl-3-hydroxy-hexanoyl-ACP + NADP  (cytosol)
   Genes: peg_2525

158. 5-methyl-3-hydroxy-hexanoyl-ACP hydro-lyase, EC 4.2.1.0
   5-methyl-3-hydroxy-hexanoyl-ACP <-> 5-methyl-trans-hex-2-enoyl-ACP + H2O  (cytosol)
   Genes: peg_1507

159. 5-methyl-trans-hex-2-enoyl-ACP:NAD+ oxidoreductase (A-specific), EC 1.3.1.0
   5-methyl-trans-hex-2-enoyl-ACP + H+ + NADH -> NAD + 5-methyl-hexanoyl-ACP  (cytosol)
   Genes: GAP

160. 5-methyl-hexanoyl-ACP:malonyl-[acyl-carrier-protein] C-acyltransferase (decarboxylating), EC 2.3.1.0
   5-methyl-hexanoyl-ACP + H+ + Malonyl-acyl-carrierprotein- -> 7-methyl-3-oxo-octanoyl-ACP + CO2 + ACP  (cytosol)
   Genes: peg_2523 and peg_2527

161. 7-methyl-3-oxo-octanoyl-ACP:NADP+ oxidoreductase, EC 1.1.1.0
   7-methyl-3-oxo-octanoyl-ACP + NADPH + H+ <-> NADP + 7-methyl-3-hydroxy-octanoyl-ACP  (cytosol)
   Genes: peg_2525

162. 7-methyl-3-hydroxy-octanoyl-ACP hydro-lyase, EC 4.2.1.0
   7-methyl-3-hydroxy-octanoyl-ACP <-> 7-methyl-trans-oct-2-enoyl-ACP + H2O  (cytosol)
   Genes: peg_1507

163. 7-methyl-trans-oct-2-enoyl-ACP:NAD+ oxidoreductase (A-specific), EC 1.3.1.0
   7-methyl-trans-oct-2-enoyl-ACP + H+ + NADH -> NAD + 7-methyl-octanoyl-ACP  (cytosol)
   Genes: GAP

164. 7-methyl-octanoyl-ACP:malonyl-[acyl-carrier-protein] C-acyltransferase (decarboxylating), EC 2.3.1.0
   H+ + 7-methyl-octanoyl-ACP + Malonyl-acyl-carrierprotein- -> CO2 + 9-methyl-3-oxo-decanoyl-ACP + ACP  (cytosol)
   Genes: peg_2523 and peg_2527

165. 9-methyl-3-oxo-decanoyl-ACP:NADP+ oxidoreductase, EC 1.1.1.0
   NADPH + 9-methyl-3-oxo-decanoyl-ACP + H+ <-> 9-methyl-3-hydroxy-decanoyl-ACP + NADP  (cytosol)
   Genes: peg_2525

166. 9-methyl-3-hydroxy-decanoyl-ACP hydro-lyase, EC 4.2.1.0
   9-methyl-3-hydroxy-decanoyl-ACP <-> 9-methyl-trans-dec-2-enoyl-ACP + H2O  (cytosol)
   Genes: peg_1507

167. 9-methyl-trans-dec-2-enoyl-ACP:NADP+ oxidoreductase (A-specific), EC 1.3.1.0
   NADPH + 9-methyl-trans-dec-2-enoyl-ACP + H+ -> NADP + 9-methyl-decanoyl-ACP  (cytosol)
   Genes: GAP

168. 9-methyl-decanoyl-ACP:malonyl-[acyl-carrier-protein] C-acyltransferase (decarboxylating), EC 2.3.1.0
   H+ + Malonyl-acyl-carrierprotein- + 9-methyl-decanoyl-ACP -> CO2 + 11-methyl-3-oxo-dodecanoyl-ACP + ACP  (cytosol)
   Genes: peg_2523 and peg_2527

169. 11-methyl-3-oxo-dodecanoyl-ACP:NADP+ oxidoreductase, EC 1.1.1.0
   NADPH + 11-methyl-3-oxo-dodecanoyl-ACP + H+ <-> 11-methyl-3-hydroxy-dodecanoyl-ACP + NADP  (cytosol)
   Genes: peg_2525

170. 11-methyl-3-hydroxy-dodecanoyl-ACP hydro-lyase, EC 4.2.1.0
   11-methyl-3-hydroxy-dodecanoyl-ACP <-> 11-methyl-trans-dodec-2-enoyl-ACP + H2O  (cytosol)
   Genes: peg_1507

171. 11-methyl-trans-dodec-2-enoyl-ACP:NADP+ oxidoreductase (A-specific), EC 1.3.1.0
   11-methyl-trans-dodec-2-enoyl-ACP + NADPH + H+ -> 11-methyl-dodecanoyl-ACP + NADP  (cytosol)
   Genes: GAP

172. 11-methyl-dodecanoyl-ACP:malonyl-[acyl-carrier-protein] C-acyltransferase (decarboxylating), EC 2.3.1.0
   11-methyl-dodecanoyl-ACP + H+ + Malonyl-acyl-carrierprotein- -> CO2 + ACP + 13-methyl-3-oxo-tetra-decanoyl-ACP  (cytosol)
   Genes: peg_2523 and peg_2527

173. 13-methyl-3-oxo-tetra-decanoyl-ACP:NADP+ oxidoreductase, EC 1.1.1.0
   NADPH + H+ + 13-methyl-3-oxo-tetra-decanoyl-ACP <-> NADP + 13-methyl-3-hydroxy-tetra-decanoyl-ACP  (cytosol)
   Genes: peg_2525

174. 13-methyl-3-hydroxy-tetra-decanoyl-ACP hydro-lyase, EC 4.2.1.0
   13-methyl-3-hydroxy-tetra-decanoyl-ACP <-> 13-methyl-trans-tetra-dec-2-enoyl-ACP + H2O  (cytosol)
   Genes: peg_1507

175. 13-methyl-trans-tetra-dec-2-enoyl-ACP:NAD+ oxidoreductase (A-specific), EC 1.3.1.0
   13-methyl-trans-tetra-dec-2-enoyl-ACP + H+ + NADH -> NAD + 13-methyl-tetra-decanoyl-ACP  (cytosol)
   Genes: GAP

176. 13-methyl-tetra-decanoyl-ACP:malonyl-[acyl-carrier-protein] C-acyltransferase (decarboxylating), EC 2.3.1.0
   H+ + 13-methyl-tetra-decanoyl-ACP + Malonyl-acyl-carrierprotein- -> CO2 + 15-methyl-3-oxo-hexa-decanoyl-ACP + ACP  (cytosol)
   Genes: peg_2523 and peg_2527

177. 15-methyl-3-oxo-hexa-decanoyl-ACP:NADP+ oxidoreductase, EC 1.1.1.0
   NADPH + 15-methyl-3-oxo-hexa-decanoyl-ACP + H+ <-> NADP + 15-methyl-3-hydroxy-hexa-decanoyl-ACP  (cytosol)
   Genes: peg_2525

178. 15-methyl-3-hydroxy-hexa-decanoyl-ACP hydro-lyase, EC 4.2.1.0
   15-methyl-3-hydroxy-hexa-decanoyl-ACP <-> H2O + 15-methyl-trans-hexa-dec-2-enoyl-ACP  (cytosol)
   Genes: peg_1507

179. 15-methyl-trans-hexa-dec-2-enoyl-ACP:NAD+ oxidoreductase (A-specific), EC 1.3.1.0
   H+ + NADH + 15-methyl-trans-hexa-dec-2-enoyl-ACP -> NAD + 15-methyl-hexa-decanoyl-ACP  (cytosol)
   Genes: GAP

180. 4-methyl-3-oxo-hexanoyl-ACP:NADP+ oxidoreductase, EC 1.1.1.0
   4-methyl-3-oxo-hexanoyl-ACP + NADPH + H+ <-> 4-methyl-3-hydroxy-hexanoyl-ACP + NADP  (cytosol)
   Genes: peg_2525

181. 4-methyl-3-hydroxy-hexanoyl-ACP hydro-lyase, EC 4.2.1.0
   4-methyl-3-hydroxy-hexanoyl-ACP <-> H2O + 4-methyl-trans-hex-2-enoyl-ACP  (cytosol)
   Genes: peg_1507

182. 4-methyl-trans-hex-2-enoyl-ACP:NADP+ oxidoreductase (A-specific), EC 1.3.1.0
   NADPH + H+ + 4-methyl-trans-hex-2-enoyl-ACP -> NADP + 4-methyl-hexanoyl-ACP  (cytosol)
   Genes: GAP

183. 4-methyl-hexanoyl-ACP:malonyl-[acyl-carrier-protein] C-acyltransferase (decarboxylating), EC 2.3.1.0
   4-methyl-hexanoyl-ACP + H+ + Malonyl-acyl-carrierprotein- -> CO2 + 6-methyl-3-oxo-octanoyl-ACP + ACP  (cytosol)
   Genes: peg_2523 and peg_2527

184. 6-methyl-3-oxo-octanoyl-ACP:NADP+ oxidoreductase, EC 1.1.1.0
   NADPH + 6-methyl-3-oxo-octanoyl-ACP + H+ <-> 6-methyl-3-hydroxy-octanoyl-ACP + NADP  (cytosol)
   Genes: peg_2525

185. 6-methyl-3-hydroxy-octanoyl-ACP hydro-lyase, EC 4.2.1.0
   6-methyl-3-hydroxy-octanoyl-ACP <-> H2O + 6-methyl-trans-oct-2-enoyl-ACP  (cytosol)
   Genes: peg_1507

186. 6-methyl-trans-oct-2-enoyl-ACP:NADP+ oxidoreductase (A-specific), EC 1.3.1.0
   NADPH + H+ + 6-methyl-trans-oct-2-enoyl-ACP -> 6-methyl-octanoyl-ACP + NADP  (cytosol)
   Genes: GAP

187. 6-methyl-octanoyl-ACP:malonyl-[acyl-carrier-protein] C-acyltransferase (decarboxylating), EC 2.3.1.0
   6-methyl-octanoyl-ACP + H+ + Malonyl-acyl-carrierprotein- -> CO2 + 8-methyl-3-oxo-decanoyl-ACP + ACP  (cytosol)
   Genes: peg_2523 and peg_2527

188. 8-methyl-3-oxo-decanoyl-ACP:NADP+ oxidoreductase, EC 1.1.1.0
   NADPH + 8-methyl-3-oxo-decanoyl-ACP + H+ <-> NADP + 8-methyl-3-hydroxy-decanoyl-ACP  (cytosol)
   Genes: peg_2525

189. 8-methyl-3-hydroxy-decanoyl-ACP hydro-lyase, EC 4.2.1.0
   8-methyl-3-hydroxy-decanoyl-ACP <-> H2O + 8-methyl-trans-dec-2-enoyl-ACP  (cytosol)
   Genes: peg_1507

190. 8-methyl-trans-dec-2-enoyl-ACP:NAD+ oxidoreductase (A-specific), EC 1.3.1.0
   H+ + NADH + 8-methyl-trans-dec-2-enoyl-ACP -> 8-methyl-decanoyl-ACP + NAD  (cytosol)
   Genes: GAP

191. 8-methyl-decanoyl-ACP:malonyl-[acyl-carrier-protein] C-acyltransferase (decarboxylating), EC 2.3.1.0
   8-methyl-decanoyl-ACP + H+ + Malonyl-acyl-carrierprotein- -> CO2 + 10-methyl-3-oxo-dodecanoyl-ACP + ACP  (cytosol)
   Genes: peg_2523 and peg_2527

192. 10-methyl-3-oxo-dodecanoyl-ACP:NADP+ oxidoreductase, EC 1.1.1.0
   10-methyl-3-oxo-dodecanoyl-ACP + NADPH + H+ <-> NADP + 10-methyl-3-hydroxy-dodecanoyl-ACP  (cytosol)
   Genes: peg_2525

193. 10-methyl-3-hydroxy-dodecanoyl-ACP hydro-lyase, EC 4.2.1.0
   10-methyl-3-hydroxy-dodecanoyl-ACP <-> H2O + 10-methyl-trans-dodec-2-enoyl-ACP  (cytosol)
   Genes: peg_1507

194. 10-methyl-trans-dodec-2-enoyl-ACP:NADP+ oxidoreductase (A-specific), EC 1.3.1.0
   NADPH + H+ + 10-methyl-trans-dodec-2-enoyl-ACP -> 10-methyl-dodecanoyl-ACP + NADP  (cytosol)
   Genes: GAP

195. 10-methyl-dodecanoyl-ACP:malonyl-[acyl-carrier-protein] C-acyltransferase (decarboxylating), EC 2.3.1.0
   10-methyl-dodecanoyl-ACP + H+ + Malonyl-acyl-carrierprotein- -> CO2 + 12-methyl-3-oxo-tetra-decanoyl-ACP + ACP  (cytosol)
   Genes: peg_2523 and peg_2527

196. 12-methyl-3-oxo-tetra-decanoyl-ACP:NADP+ oxidoreductase, EC 1.1.1.0
   12-methyl-3-oxo-tetra-decanoyl-ACP + NADPH + H+ <-> 12-methyl-3-hydroxy-tetra-decanoyl-ACP + NADP  (cytosol)
   Genes: peg_2525

197. 12-methyl-3-hydroxy-tetra-decanoyl-ACP hydro-lyase, EC 4.2.1.0
   12-methyl-3-hydroxy-tetra-decanoyl-ACP <-> 12-methyl-trans-tetra-dec-2-enoyl-ACP + H2O  (cytosol)
   Genes: peg_1507

198. 12-methyl-trans-tetra-dec-2-enoyl-ACP:NADP+ oxidoreductase (A-specific), EC 1.3.1.0
   12-methyl-trans-tetra-dec-2-enoyl-ACP + NADPH + H+ -> NADP + 12-methyl-tetra-decanoyl-ACP  (cytosol)
   Genes: GAP

199. 12-methyl-tetra-decanoyl-ACP:malonyl-[acyl-carrier-protein] C-acyltransferase (decarboxylating), EC 2.3.1.0
   H+ + 12-methyl-tetra-decanoyl-ACP + Malonyl-acyl-carrierprotein- -> CO2 + 14-methyl-3-oxo-hexa-decanoyl-ACP + ACP  (cytosol)
   Genes: peg_2523 and peg_2527

200. 14-methyl-3-oxo-hexa-decanoyl-ACP:NADP+ oxidoreductase, EC 1.1.1.0
   NADPH + 14-methyl-3-oxo-hexa-decanoyl-ACP + H+ <-> 14-methyl-3-hydroxy-hexa-decanoyl-ACP + NADP  (cytosol)
   Genes: peg_2525

201. 14-methyl-3-hydroxy-hexa-decanoyl-ACP hydro-lyase, EC 4.2.1.0
   14-methyl-3-hydroxy-hexa-decanoyl-ACP <-> H2O + 14-methyl-trans-hexa-dec-2-enoyl-ACP  (cytosol)
   Genes: peg_1507

202. 14-methyl-trans-hexa-dec-2-enoyl-ACP:NADP+ oxidoreductase (A-specific), EC 1.3.1.0
   NADPH + H+ + 14-methyl-trans-hexa-dec-2-enoyl-ACP -> 14-methyl-hexa-decanoyl-ACP + NADP  (cytosol)
   Genes: GAP

203. 1-octadecanoyl-sn-glycerol 3-phosphate O-acyltransferase (n-C18:0), EC 2.3.1.51
   1-octadecanoyl-sn-glycerol 3-phosphate + Octadecanoyl-ACP -> 1,2-dioctadecanoyl-sn-glycerol 3-phosphate + ACP  (cytosol)
   Genes: peg_534

204. Lysophospholipase L1 (2-acylglycerophosphotidate, n-C18:0) (periplasm), EC 3.1.1.5
   1-octadecanoyl-sn-glycerol 3-phosphate + H2O <-> Glycerol-3-phosphate + H+ + ocdca  (cytosol)
   Genes: peg_4301

205. glycerol-3-phosphate acyltransferase (C16:1), EC 2.3.1.15
   Glycerol-3-phosphate + Hexadecenoyl-ACP -> 1-hexadec-9-enoyl-sn-glycerol 3-phosphate + ACP  (cytosol)
   Genes: peg_4176 or peg_1193 or peg_2528

206. 1-hexadec-7-enoyl-sn-glycerol 3-phosphate O-acyltransferase (n-C16:1), EC 2.3.1.51
   1-hexadec-9-enoyl-sn-glycerol 3-phosphate + Hexadecenoyl-ACP -> ACP + 1,2-dihexadec-9-enoyl-sn-glycerol 3-phosphate  (cytosol)
   Genes: peg_534

207. Lysophospholipase L1 (2-acylglycerophosphotidate, n-C16:1) (periplasm), EC 3.1.1.5
   1-hexadec-9-enoyl-sn-glycerol 3-phosphate + H2O <-> Glycerol-3-phosphate + hexadecenoate + H+  (cytosol)
   Genes: peg_4301

208. glycerol-3-phosphate acyltransferase (C18:1), EC 2.3.1.15
   Glycerol-3-phosphate + Octadecenoyl-ACP -> 1-octadec-11-enoyl-sn-glycerol 3-phosphate + ACP  (cytosol)
   Genes: peg_4176 or peg_1193 or peg_2528

209. 1-octadec-7-enoyl-sn-glycerol 3-phosphate O-acyltransferase (n-C18:1), EC 2.3.1.51
   Octadecenoyl-ACP + 1-octadec-11-enoyl-sn-glycerol 3-phosphate -> 1,2-dioctadec-11-enoyl-sn-glycerol 3-phosphate + ACP  (cytosol)
   Genes: peg_534

210. CDP-diacylglycerol synthetase (n-C18:1), EC 2.7.7.41
   CTP + 1,2-dioctadec-11-enoyl-sn-glycerol 3-phosphate <-> PPi + CDP-1,2-dioctadec-11-enoylglycerol  (cytosol)
   Genes: peg_1501

211. Phosphatidylserine syntase (n-C18:1), EC 2.7.8.8
   L-Serine + CDP-1,2-dioctadec-11-enoylglycerol -> phosphatidylserine dioctadec-11-enoyl + CMP + H+  (cytosol)
   Genes: peg_3259

212. Phosphatidylserine decarboxylase (n-C18:1), EC 4.1.1.65
   phosphatidylserine dioctadec-11-enoyl + 2 H+ <-> CO2 + phosphatidylethanolamine dioctadec-11-enoyl  (cytosol)
   Genes: peg_554

213. diacylglycerol kinase (n-C18:1), EC 2.7.1.107
   1,2-Diacyl-sn-glycerol dioctadec-11-enoyl + ATP <-> ADP + 1,2-dioctadec-11-enoyl-sn-glycerol 3-phosphate  (cytosol)
   Genes: peg_2003

214. Lysophospholipase L1 (2-acylglycerophosphotidate, n-C18:1) (periplasm), EC 3.1.1.5
   H2O + 1-octadec-11-enoyl-sn-glycerol 3-phosphate <-> Glycerol-3-phosphate + octadecenoate + H+  (cytosol)
   Genes: peg_4301

215. glycerol-3-phosphate acyltransferase (C12:0), EC 2.3.1.15
   Glycerol-3-phosphate + Dodecanoyl-ACP -> 1-dodecanoyl-sn-glycerol 3-phosphate + ACP  (cytosol)
   Genes: peg_4176 or peg_1193 or peg_2528

216. 1-tetradecanoyl-sn-glycerol 3-phosphate O-acyltransferase (n-C12:0), EC 2.3.1.51
   1-dodecanoyl-sn-glycerol 3-phosphate + Dodecanoyl-ACP -> 1,2-didodecanoyl-sn-glycerol 3-phosphate + ACP  (cytosol)
   Genes: peg_534

217. diacylglycerol kinase (n-C12:0), EC 2.7.1.107
   1,2-Diacyl-sn-glycerol didodecanoyl + ATP <-> ADP + 1,2-didodecanoyl-sn-glycerol 3-phosphate  (cytosol)
   Genes: peg_2003

218. CDP-diacylglycerol synthetase (n-C12:0), EC 2.7.7.41
   CTP + 1,2-didodecanoyl-sn-glycerol 3-phosphate <-> PPi + CDP-1,2-didodecanoylglycerol  (cytosol)
   Genes: peg_1501

219. Phosphatidylserine syntase (n-C12:0), EC 2.7.8.8
   L-Serine + CDP-1,2-didodecanoylglycerol -> phosphatidylserine didodecanoyl + CMP + H+  (cytosol)
   Genes: peg_3259

220. Phosphatidylserine decarboxylase (n-C12:0), EC 4.1.1.65
   phosphatidylserine didodecanoyl + 2 H+ <-> phosphatidylethanolamine didodecanoyl + CO2  (cytosol)
   Genes: peg_554

221. glycerol-3-phosphate acyltransferase (C14:1), EC 2.3.1.15
   Glycerol-3-phosphate + Tetradecenoyl-ACP -> 1-tetradec-7-enoyl-sn-glycerol 3-phosphate + ACP  (cytosol)
   Genes: peg_4176 or peg_1193 or peg_2528

222. 1-tetradec-7-enoyl-sn-glycerol 3-phosphate O-acyltransferase (n-C14:1), EC 2.3.1.51
   1-tetradec-7-enoyl-sn-glycerol 3-phosphate + Tetradecenoyl-ACP -> 1,2-ditetradec-7-enoyl-sn-glycerol 3-phosphate + ACP  (cytosol)
   Genes: peg_534

223. diacylglycerol kinase (n-C14:1), EC 2.7.1.107
   1,2-Diacyl-sn-glycerol ditetradec-7-enoyl + ATP <-> ADP + 1,2-ditetradec-7-enoyl-sn-glycerol 3-phosphate  (cytosol)
   Genes: peg_2003

224. CDP-diacylglycerol synthetase (n-C14:1), EC 2.7.7.41
   CTP + 1,2-ditetradec-7-enoyl-sn-glycerol 3-phosphate <-> PPi + CDP-1,2-ditetradec-7-enoylglycerol  (cytosol)
   Genes: peg_1501

225. Phosphatidylserine syntase (n-C14:1), EC 2.7.8.8
   L-Serine + CDP-1,2-ditetradec-7-enoylglycerol -> CMP + H+ + phosphatidylserine ditetradec-7-enoyl  (cytosol)
   Genes: peg_3259

226. Phosphatidylserine decarboxylase (n-C14:1), EC 4.1.1.65
   2 H+ + phosphatidylserine ditetradec-7-enoyl <-> CO2 + phosphatidylethanolamine ditetradec-7-enoyl  (cytosol)
   Genes: peg_554

227. glycerol-3-phosphate acyltransferase (C14:0), EC 2.3.1.15
   Glycerol-3-phosphate + Myristoyl-ACP -> ACP + 1-tetradecanoyl-sn-glycerol 3-phosphate  (cytosol)
   Genes: peg_4176 or peg_1193 or peg_2528

228. glycerol-3-phosphate acyltransferase (C16:0), EC 2.3.1.15
   Glycerol-3-phosphate + Palmitoyl-ACP -> 1-hexadecanoyl-sn-glycerol 3-phosphate + ACP  (cytosol)
   Genes: peg_4176 or peg_1193 or peg_2528

229. 1-hexadecanoyl-sn-glycerol 3-phosphate O-acyltransferase (n-C16:0), EC 2.3.1.51
   Palmitoyl-ACP + 1-hexadecanoyl-sn-glycerol 3-phosphate -> ACP + 1,2-dihexadecanoyl-sn-glycerol 3-phosphate  (cytosol)
   Genes: peg_534

230. palmitoyl-1-acylglycerol-3-phosphate O-acyltransferase, EC 2.3.1.51
   1-hexadecanoyl-sn-glycerol 3-phosphate + Palmitoyl-CoA -> CoA + 1,2-dihexadecanoyl-sn-glycerol 3-phosphate  (cytosol)
   Genes: peg_534

231. palmitoyl-glycerol-3-phosphate O-acyltransferase, EC 2.3.1.15
   Glycerol-3-phosphate + Palmitoyl-CoA -> CoA + 1-hexadecanoyl-sn-glycerol 3-phosphate  (cytosol)
   Genes: peg_4176 or peg_1193 or peg_2528

232. Lysophospholipase L2 (2-acylglycerophosphotidate, n-C16:1), EC 3.1.1.5
   H2O + 2-hexadec-9-enoyl-sn-glycerol 3-phosphate <-> Glycerol-3-phosphate + hexadecenoate + H+  (cytosol)
   Genes: peg_4301

233. Lysophospholipase L2 (2-acylglycerophosphotidate, n-C16:0), EC 3.1.1.5
   2-hexadecanoyl-sn-glycerol 3-phosphate + H2O <-> Glycerol-3-phosphate + H+ + Palmitate  (cytosol)
   Genes: peg_4301

234. Lysophospholipase L2 (2-acylglycerophosphotidate, n-C18:1), EC 3.1.1.5
   H2O + 2-octadec-11-enoyl-sn-glycerol 3-phosphate <-> Glycerol-3-phosphate + octadecenoate + H+  (cytosol)
   Genes: peg_4301

235. Lysophospholipase L2 (2-acylglycerophosphotidate, n-C18:0), EC 3.1.1.5
   2-octadecanoyl-sn-glycerol 3-phosphate + H2O <-> Glycerol-3-phosphate + H+ + ocdca  (cytosol)
   Genes: peg_4301

236. Lysophospholipase L2 (2-acylglycerophosphotidate, n-C14:0), EC 3.1.1.5
   H2O + 2-tetradecanoyl-sn-glycerol 3-phosphate <-> Glycerol-3-phosphate + H+ + Myristic acid  (cytosol)
   Genes: peg_4301

237. Lysophospholipase L2 (2-acylglycerophosphotidate, n-C12:0), EC 3.1.1.5
   H2O + 2-dodecanoyl-sn-glycerol 3-phosphate <-> Glycerol-3-phosphate + ddca + H+  (cytosol)
   Genes: peg_4301

238. Lysophospholipase L2 (2-acylglycerophosphotidate, n-C14:1), EC 3.1.1.5
   H2O + 2-tetradec-7-enoyl-sn-glycerol 3-phosphate <-> Glycerol-3-phosphate + tetradecenoate + H+  (cytosol)
   Genes: peg_4301

239. Lysophospholipase L2 (2-acylglycerophosphoethanolamine, n-C14:1), EC 3.1.1.5
   H2O + 2-Acyl-sn-glycero-3-phosphoethanolamine tetradec-7-enoyl <-> tetradecenoate + H+ + Glycerophosphoethanolamine  (cytosol)
   Genes: peg_4301

240. Lysophospholipase L2 (2-acylglycerophosphoethanolamine, n-C18:0)
   H2O + 2-Acyl-sn-glycero-3-phosphoethanolamine (n-C18:0) <-> ocdca_C18H35O2 + H+ + Glycerophosphoethanolamine  (cytosol)
   Genes: peg_4301

241. Lysophospholipase L2 (2-acylglycerophosphoethanolamine, n-C12:0), EC 3.1.1.5
   2-Acyl-sn-glycero-3-phosphoethanolamine dodecanoyl + H2O <-> ddca + H+ + Glycerophosphoethanolamine  (cytosol)
   Genes: peg_4301

242. Lysophospholipase L2 (2-acylglycerophosphoethanolamine, n-C14:0), EC 3.1.1.5
   2-Acyl-sn-glycero-3-phosphoethanolamine tetradecanoyl + H2O <-> H+ + Glycerophosphoethanolamine + Myristic acid  (cytosol)
   Genes: peg_4301

243. Lysophospholipase L2 (2-acylglycerophosphoethanolamine, n-C16:0), EC 3.1.1.5
   H2O + 2-Acyl-sn-glycero-3-phosphoethanolamine (n-C16:0) <-> H+ + Glycerophosphoethanolamine + Palmitate  (cytosol)
   Genes: peg_4301

244. Lysophospholipase L2 (2-acylglycerophosphoglycerol, n-C16:0), EC 3.1.1.5
   2-Acyl-sn-glycero-3-phosphoglycerol hexadecanoyl + H2O <-> H+ + Glycerophosphoglycerol + Palmitate  (cytosol)
   Genes: peg_4301

245. Lysophospholipase L1 (2-acylglycerophosphoglycerol, n-C16:0) (periplasm), EC 3.1.1.5
   1-Acyl-sn-glycero-3-phosphoglycerol hexadecanoyl + H2O <-> H+ + Glycerophosphoglycerol + Palmitate  (cytosol)
   Genes: peg_4301